A KEGG organism pathway
Organism: Starkeya sp. ORNL1 (Prokaryotes > Bacteria > Alphaproteobacteria > Starkeya)
The steps and any description are KEGG's general ones. This genome's genes are matched to them by orthology.

## Reaction sequence 1
(1) Pyruvate => (S)-2-Acetolactate. (S)-2-Acetolactate + CO2 <=> 2 Pyruvate (R00226, EC 2.2.1.6). Catalysed by acetolactate synthase I/II/III large subunit: G3545_09065, G3545_12080, G3545_12590, G3545_14645, G3545_28680; acetolactate synthase I/III small subunit: ilvN (G3545_12075).
(2) (S)-2-Acetolactate <=> 3-Hydroxy-3-methyl-2-oxobutanoic acid (R05071, EC 1.1.1.86). Catalysed by ketol-acid reductoisomerase: ilvC (G3545_12070).
(3) 3-Hydroxy-3-methyl-2-oxobutanoic acid => (R)-2,3-Dihydroxy-3-methylbutanoate. (R)-2,3-Dihydroxy-3-methylbutanoate + NADP+ <=> 3-Hydroxy-3-methyl-2-oxobutanoic acid + NADPH + H+ (R04440, EC 1.1.1.86). Catalysed by ketol-acid reductoisomerase: ilvC.
- Alternative to steps 2-3: (S)-2-Acetolactate => (R)-2,3-Dihydroxy-3-methylbutanoate. (R)-2,3-Dihydroxy-3-methylbutanoate + NADP+ <=> (S)-2-Acetolactate + NADPH + H+ (R04439, EC 1.1.1.86). Catalysed by ketol-acid reductoisomerase: ilvC.
(4) (R)-2,3-Dihydroxy-3-methylbutanoate => 3-Methyl-2-oxobutanoic acid. (R)-2,3-Dihydroxy-3-methylbutanoate <=> 3-Methyl-2-oxobutanoic acid + H2O (R04441, EC 4.2.1.9). Catalysed by dihydroxy-acid dehydratase: ilvD (G3545_02000), ilvD (G3545_28690).
(5) 3-Methyl-2-oxobutanoic acid <=> L-Valine. L-Valine + 2-Oxoglutarate <=> 3-Methyl-2-oxobutanoic acid + L-Glutamate (R01214, EC 2.6.1.42). Catalysed by branched-chain amino acid aminotransferase: G3545_00345, G3545_10150, G3545_14965, G3545_23345, G3545_28220.
(6) New starting compound: 2-Oxobutanoate => (S)-2-Aceto-2-hydroxybutanoate. Pyruvate + 2-Oxobutanoate <=> (S)-2-Aceto-2-hydroxybutanoate + CO2 (R08648, EC 2.2.1.6). Catalysed by acetolactate synthase I/II/III large subunit: G3545_09065, G3545_12080, G3545_12590, G3545_14645, G3545_28680; acetolactate synthase I/III small subunit: ilvN.
(7) (S)-2-Aceto-2-hydroxybutanoate <=> (R)-3-Hydroxy-3-methyl-2-oxopentanoate (R05069, EC 1.1.1.86). Catalysed by ketol-acid reductoisomerase: ilvC.
(8) (R)-3-Hydroxy-3-methyl-2-oxopentanoate => (R)-2,3-Dihydroxy-3-methylpentanoate. (R)-2,3-Dihydroxy-3-methylpentanoate + NADP+ <=> (R)-3-Hydroxy-3-methyl-2-oxopentanoate + NADPH + H+ (R05068, EC 1.1.1.86). Catalysed by ketol-acid reductoisomerase: ilvC.
(9) (R)-2,3-Dihydroxy-3-methylpentanoate => (S)-3-Methyl-2-oxopentanoic acid. (R)-2,3-Dihydroxy-3-methylpentanoate <=> (S)-3-Methyl-2-oxopentanoic acid + H2O (R05070, EC 4.2.1.9). Catalysed by dihydroxy-acid dehydratase: ilvD.
(10) (S)-3-Methyl-2-oxopentanoic acid <=> L-Isoleucine. L-Isoleucine + 2-Oxoglutarate <=> (S)-3-Methyl-2-oxopentanoic acid + L-Glutamate (R02199, EC 2.6.1.42). Catalysed by branched-chain amino acid aminotransferase: G3545_00345, G3545_10150, G3545_14965, G3545_23345, G3545_28220.

## Reaction sequence 2
(1) L-Aspartate => 4-Phospho-L-aspartate. ATP + L-Aspartate <=> ADP + 4-Phospho-L-aspartate (R00480, EC 2.7.2.4). Catalysed by aspartate kinase: G3545_25605.
(2) 4-Phospho-L-aspartate => L-Aspartate 4-semialdehyde. L-Aspartate 4-semialdehyde + Orthophosphate + NADP+ <=> 4-Phospho-L-aspartate + NADPH + H+ (R02291, EC 1.2.1.11). Catalysed by aspartate-semialdehyde dehydrogenase: G3545_25095.
(3) L-Aspartate 4-semialdehyde => (2S,4S)-4-Hydroxy-2,3,4,5-tetrahydrodipicolinate. L-Aspartate 4-semialdehyde + Pyruvate <=> (2S,4S)-4-Hydroxy-2,3,4,5-tetrahydrodipicolinate + H2O (R10147, EC 4.3.3.7). Catalysed by 4-hydroxy-tetrahydrodipicolinate synthase: G3545_00420, G3545_02640, G3545_11110, G3545_15770, G3545_16015, G3545_20360, G3545_23230.
(4) (2S,4S)-4-Hydroxy-2,3,4,5-tetrahydrodipicolinate => 2,3,4,5-Tetrahydrodipicolinate. 2,3,4,5-Tetrahydrodipicolinate + NAD+ + H2O <=> (2S,4S)-4-Hydroxy-2,3,4,5-tetrahydrodipicolinate + NADH + H+ (R04198, EC 1.17.1.8). Catalysed by 4-hydroxy-tetrahydrodipicolinate reductase: G3545_12085, dapB (G3545_23815). Alternatively: 2,3,4,5-Tetrahydrodipicolinate + NADP+ + H2O <=> (2S,4S)-4-Hydroxy-2,3,4,5-tetrahydrodipicolinate + NADPH + H+ (R04199, EC 1.17.1.8). Catalysed by 4-hydroxy-tetrahydrodipicolinate reductase: G3545_12085, dapB.
(5) 2,3,4,5-Tetrahydrodipicolinate => N-Succinyl-2-L-amino-6-oxoheptanedioate. Succinyl-CoA + 2,3,4,5-Tetrahydrodipicolinate + H2O <=> CoA + N-Succinyl-2-L-amino-6-oxoheptanedioate (R04365, EC 2.3.1.117). Catalysed by 2,3,4,5-tetrahydropyridine-2,6-dicarboxylate N-succinyltransferase: dapD (G3545_17650).
(6) N-Succinyl-2-L-amino-6-oxoheptanedioate => N-Succinyl-LL-2,6-diaminoheptanedioate. N-Succinyl-LL-2,6-diaminoheptanedioate + 2-Oxoglutarate <=> N-Succinyl-2-L-amino-6-oxoheptanedioate + L-Glutamate (R04475, EC 2.6.1.17). Catalysed by acetylornithine/N-succinyldiaminopimelate aminotransferase: G3545_17580; N-succinyldiaminopimelate aminotransferase: G3545_05440, G3545_21315.
(7) N-Succinyl-LL-2,6-diaminoheptanedioate => LL-2,6-Diaminoheptanedioate. N-Succinyl-LL-2,6-diaminoheptanedioate + H2O <=> Succinate + LL-2,6-Diaminoheptanedioate (R02734, EC 3.5.1.18). Catalysed by succinyl-diaminopimelate desuccinylase: G3545_03160, dapE (G3545_17655).
(8) LL-2,6-Diaminoheptanedioate <=> meso-2,6-Diaminoheptanedioate (R02735, EC 5.1.1.7). Catalysed by diaminopimelate epimerase: G3545_21030.
(9) meso-2,6-Diaminoheptanedioate => L-Lysine. meso-2,6-Diaminoheptanedioate <=> L-Lysine + CO2 (R00451, EC 4.1.1.20). Catalysed by diaminopimelate decarboxylase: lysA (G3545_21340).

## Reaction sequence 3 (genes listed for only part of it)
(1) L-Aspartate => 4-Phospho-L-aspartate. Reaction R00480 (G3545_25605), as in step 1 of reaction sequence 2.
(2) 4-Phospho-L-aspartate => L-Aspartate 4-semialdehyde. Reaction R02291 (G3545_25095), as in step 2 of reaction sequence 2.
(3) L-Aspartate 4-semialdehyde => L-Homoserine. L-Homoserine + NAD+ <=> L-Aspartate 4-semialdehyde + NADH + H+ (R01773, EC 1.1.1.3). Catalysed by homoserine dehydrogenase: G3545_05555. Alternatively: L-Homoserine + NADP+ <=> L-Aspartate 4-semialdehyde + NADPH + H+ (R01775, EC 1.1.1.3). Catalysed by homoserine dehydrogenase: G3545_05555.
(4) L-Homoserine => O-Succinyl-L-homoserine. Succinyl-CoA + L-Homoserine <=> CoA + O-Succinyl-L-homoserine (R01777, EC 2.3.1.46). Catalysed by homoserine O-acetyltransferase/O-succinyltransferase: G3545_21400.
(5) O-Succinyl-L-homoserine => L-Cystathionine. O-Succinyl-L-homoserine + L-Cysteine <=> L-Cystathionine + Succinate (R03260, EC 2.5.1.48). Catalysed by cystathionine gamma-synthase: G3545_13845.
(6) From the product of step 3: L-Homoserine => O-Phospho-L-homoserine. ATP + L-Homoserine <=> ADP + O-Phospho-L-homoserine (R01771, EC 2.7.1.39). Catalysed by homoserine kinase type II: G3545_24165.
(7) O-Phospho-L-homoserine => L-Cystathionine. Reaction R13363. No gene is listed for this step.
(8) L-Cystathionine => L-Homocysteine. L-Cystathionine + H2O <=> L-Homocysteine + Ammonia + Pyruvate (R01286, EC 4.4.1.13). Catalysed by cysteine-S-conjugate beta-lyase: metC (G3545_05315).
(9) L-Homocysteine => L-Methionine. 5-Methyltetrahydrofolate + L-Homocysteine <=> Tetrahydrofolate + L-Methionine (R00946, EC 2.1.1.13). Catalysed by 5-methyltetrahydrofolate--homocysteine methyltransferase: metH (G3545_00170).

## Reaction sequence 4
(1) 5-Phospho-alpha-D-ribose 1-diphosphate => 1-(5-Phospho-D-ribosyl)-ATP. 1-(5-Phospho-D-ribosyl)-ATP + Diphosphate <=> ATP + 5-Phospho-alpha-D-ribose 1-diphosphate (R01071, EC 2.4.2.17). Catalysed by ATP phosphoribosyltransferase: G3545_17465; ATP phosphoribosyltransferase regulatory subunit: G3545_17460.
(2) 1-(5-Phospho-D-ribosyl)-ATP => Phosphoribosyl-AMP. 1-(5-Phospho-D-ribosyl)-ATP + H2O <=> Phosphoribosyl-AMP + Diphosphate (R04035, EC 3.6.1.31). Catalysed by phosphoribosyl-ATP pyrophosphohydrolase: G3545_18630, hisE (G3545_22735).
(3) Phosphoribosyl-AMP => 5-(5-Phospho-D-ribosylaminoformimino)-1-(5-phosphoribosyl)-imidazole-4-carboxamide. Phosphoribosyl-AMP + H2O <=> 5-(5-Phospho-D-ribosylaminoformimino)-1-(5-phosphoribosyl)-imidazole-4-carboxamide (R04037, EC 3.5.4.19). Catalysed by phosphoribosyl-AMP cyclohydrolase: hisI (G3545_01595).
(4) 5-(5-Phospho-D-ribosylaminoformimino)-1-(5-phosphoribosyl)-imidazole-4-carboxamide <=> N-(5'-Phospho-D-1'-ribulosylformimino)-5-amino-1-(5''-phospho-D-ribosyl)-4-imidazolecarboxamide (R04640, EC 5.3.1.16). Catalysed by phosphoribosylformimino-5-aminoimidazole carboxamide ribotide isomerase: G3545_09795, hisA (G3545_18640).
(5) N-(5'-Phospho-D-1'-ribulosylformimino)-5-amino-1-(5''-phospho-D-ribosyl)-4-imidazolecarboxamide => D-erythro-1-(Imidazol-4-yl)glycerol 3-phosphate. N-(5'-Phospho-D-1'-ribulosylformimino)-5-amino-1-(5''-phospho-D-ribosyl)-4-imidazolecarboxamide + L-Glutamine <=> D-erythro-1-(Imidazol-4-yl)glycerol 3-phosphate + 1-(5'-Phosphoribosyl)-5-amino-4-imidazolecarboxamide + L-Glutamate (R04558, EC 4.3.2.10). Catalysed by imidazole glycerol-phosphate synthase subunit HisF: hisF (G3545_18635); imidazole glycerol-phosphate synthase subunit HisH: hisH (G3545_18645).
(6) D-erythro-1-(Imidazol-4-yl)glycerol 3-phosphate => 3-(Imidazol-4-yl)-2-oxopropyl phosphate. D-erythro-1-(Imidazol-4-yl)glycerol 3-phosphate <=> 3-(Imidazol-4-yl)-2-oxopropyl phosphate + H2O (R03457, EC 4.2.1.19). Catalysed by imidazoleglycerol-phosphate dehydratase: hisB (G3545_18655).
(7) 3-(Imidazol-4-yl)-2-oxopropyl phosphate => L-Histidinol phosphate. L-Histidinol phosphate + 2-Oxoglutarate <=> 3-(Imidazol-4-yl)-2-oxopropyl phosphate + L-Glutamate (R03243, EC 2.6.1.9). Catalysed by histidinol-phosphate aminotransferase: G3545_21390.
(8) L-Histidinol phosphate => L-Histidinol. L-Histidinol phosphate + H2O <=> L-Histidinol + Orthophosphate (R03013, EC 3.1.3.15). Catalysed by histidinol-phosphatase: hisN (G3545_25690).
(9) L-Histidinol => L-Histidinal. L-Histidinol + NAD+ <=> L-Histidinal + NADH + H+ (R03012, EC 1.1.1.23). Catalysed by histidinol dehydrogenase: hisD (G3545_14280), hisD (G3545_20495).
(10) L-Histidinal => L-Histidine. L-Histidinal + H2O + NAD+ <=> L-Histidine + NADH + H+ (R01163, EC 1.1.1.23). Catalysed by histidinol dehydrogenase: hisD.

## Reaction sequence 5
(1) Phosphoenolpyruvate + D-Erythrose 4-phosphate => 2-Dehydro-3-deoxy-D-arabino-heptonate 7-phosphate. Phosphoenolpyruvate + D-Erythrose 4-phosphate + H2O <=> 2-Dehydro-3-deoxy-D-arabino-heptonate 7-phosphate + Orthophosphate (R01826, EC 2.5.1.54). Catalysed by 3-deoxy-7-phosphoheptulonate synthase: G3545_08230.
(2) 2-Dehydro-3-deoxy-D-arabino-heptonate 7-phosphate => 3-Dehydroquinate. 2-Dehydro-3-deoxy-D-arabino-heptonate 7-phosphate <=> 3-Dehydroquinate + Orthophosphate (R03083, EC 4.2.3.4). Catalysed by 3-dehydroquinate synthase: G3545_25230.
(3) 3-Dehydroquinate => 3-Dehydroshikimate. 3-Dehydroquinate <=> 3-Dehydroshikimate + H2O (R03084, EC 4.2.1.10). Catalysed by 3-dehydroquinate dehydratase II: aroQ (G3545_05755), G3545_23400.
(4) 3-Dehydroshikimate => Shikimate. Shikimate + NADP+ <=> 3-Dehydroshikimate + NADPH + H+ (R02413, EC 1.1.1.25). Catalysed by shikimate dehydrogenase: G3545_18725.
(5) Shikimate => Shikimate 3-phosphate. ATP + Shikimate <=> ADP + Shikimate 3-phosphate (R02412, EC 2.7.1.71). Catalysed by shikimate kinase: G3545_25235.
(6) Shikimate 3-phosphate => 5-O-(1-Carboxyvinyl)-3-phosphoshikimate. Phosphoenolpyruvate + Shikimate 3-phosphate <=> Orthophosphate + 5-O-(1-Carboxyvinyl)-3-phosphoshikimate (R03460, EC 2.5.1.19). Catalysed by 3-phosphoshikimate 1-carboxyvinyltransferase: aroA (G3545_18440).
(7) 5-O-(1-Carboxyvinyl)-3-phosphoshikimate => Chorismate. 5-O-(1-Carboxyvinyl)-3-phosphoshikimate <=> Chorismate + Orthophosphate (R01714, EC 4.2.3.5). Catalysed by chorismate synthase: aroC (G3545_17345).

## Reaction sequence 6
(1) Chorismate => Anthranilate. Chorismate + Ammonia <=> Anthranilate + Pyruvate + H2O (R00985, EC 4.1.3.27). Catalysed by anthranilate synthase component I: G3545_03655; anthranilate synthase component II: G3545_03660. Alternatively: Chorismate + L-Glutamine <=> Anthranilate + Pyruvate + L-Glutamate (R00986, EC 4.1.3.27). Catalysed by anthranilate synthase component I: G3545_03655; anthranilate synthase component II: G3545_03660.
(2) Anthranilate => N-(5-Phospho-D-ribosyl)anthranilate. N-(5-Phospho-D-ribosyl)anthranilate + Diphosphate <=> Anthranilate + 5-Phospho-alpha-D-ribose 1-diphosphate (R01073, EC 2.4.2.18). Catalysed by anthranilate phosphoribosyltransferase: trpD (G3545_03665).
(3) N-(5-Phospho-D-ribosyl)anthranilate <=> 1-(2-Carboxyphenylamino)-1-deoxy-D-ribulose 5-phosphate (R03509, EC 5.3.1.24). Catalysed by phosphoribosylanthranilate isomerase: G3545_17770.
(4) 1-(2-Carboxyphenylamino)-1-deoxy-D-ribulose 5-phosphate => Indoleglycerol phosphate. 1-(2-Carboxyphenylamino)-1-deoxy-D-ribulose 5-phosphate <=> Indoleglycerol phosphate + CO2 + H2O (R03508, EC 4.1.1.48). Catalysed by indole-3-glycerol phosphate synthase: trpC (G3545_03670).
(5) Indoleglycerol phosphate => L-Tryptophan. L-Serine + Indoleglycerol phosphate <=> L-Tryptophan + D-Glyceraldehyde 3-phosphate + H2O (R02722, EC 4.2.1.20). Catalysed by tryptophan synthase alpha chain: G3545_17780; tryptophan synthase beta chain: trpB (G3545_17775).

## Reaction sequence 7
(1) L-Glutamate => N-Acetyl-L-glutamate. Acetyl-CoA + L-Glutamate <=> CoA + N-Acetyl-L-glutamate (R00259, EC 2.3.1.1). Catalysed by glutamate N-acetyltransferase / amino-acid N-acetyltransferase: argJ (G3545_25365).
(2) N-Acetyl-L-glutamate => N-Acetyl-L-glutamate 5-phosphate. ATP + N-Acetyl-L-glutamate <=> ADP + N-Acetyl-L-glutamate 5-phosphate (R02649, EC 2.7.2.8). Catalysed by acetylglutamate kinase: argB (G3545_17635).
(3) N-Acetyl-L-glutamate 5-phosphate => N-Acetyl-L-glutamate 5-semialdehyde. N-Acetyl-L-glutamate 5-semialdehyde + Orthophosphate + NADP+ <=> N-Acetyl-L-glutamate 5-phosphate + NADPH + H+ (R03443, EC 1.2.1.38). Catalysed by N-acetyl-gamma-glutamyl-phosphate reductase: G3545_05580.
(4) N-Acetyl-L-glutamate 5-semialdehyde => N-Acetylornithine. N-Acetylornithine + 2-Oxoglutarate <=> N-Acetyl-L-glutamate 5-semialdehyde + L-Glutamate (R02283, EC 2.6.1.11). Catalysed by acetylornithine/N-succinyldiaminopimelate aminotransferase: G3545_17580.
(5) N-Acetylornithine => L-Ornithine. N-Acetylornithine + H2O <=> Acetate + L-Ornithine (R00669, EC 3.5.1.16). Catalysed by acetylornithine deacetylase: argE (G3545_06635), argE (G3545_17565). Alternatively: N-Acetylornithine + L-Glutamate <=> L-Ornithine + N-Acetyl-L-glutamate (R02282, EC 2.3.1.35). Catalysed by glutamate N-acetyltransferase / amino-acid N-acetyltransferase: argJ.

## Reaction sequence 8
(1) Glycerone phosphate <=> D-Glyceraldehyde 3-phosphate. D-Glyceraldehyde 3-phosphate <=> Glycerone phosphate (R01015, EC 5.3.1.1). Catalysed by triosephosphate isomerase (TIM): G3545_03645.
(2) D-Glyceraldehyde 3-phosphate <=> 3-Phospho-D-glyceroyl phosphate. D-Glyceraldehyde 3-phosphate + Orthophosphate + NAD+ <=> 3-Phospho-D-glyceroyl phosphate + NADH + H+ (R01061, EC 1.2.1.12). Catalysed by glyceraldehyde 3-phosphate dehydrogenase (phosphorylating): gap (G3545_24240).
(3) 3-Phospho-D-glyceroyl phosphate <=> 3-Phospho-D-glycerate. ATP + 3-Phospho-D-glycerate <=> ADP + 3-Phospho-D-glyceroyl phosphate (R01512, EC 2.7.2.3). Catalysed by phosphoglycerate kinase: G3545_24235.
(4) 3-Phospho-D-glycerate <=> 2-Phospho-D-glycerate. 2-Phospho-D-glycerate <=> 3-Phospho-D-glycerate (R01518, EC 5.4.2.11). Catalysed by 2,3-bisphosphoglycerate-dependent phosphoglycerate mutase: G3545_12090.
(5) 2-Phospho-D-glycerate <=> Phosphoenolpyruvate. 2-Phospho-D-glycerate <=> Phosphoenolpyruvate + H2O (R00658, EC 4.2.1.11). Catalysed by enolase 1/2/3: eno (G3545_03585).
(6) Phosphoenolpyruvate => Pyruvate. ATP + Pyruvate <=> ADP + Phosphoenolpyruvate (R00200, EC 2.7.1.40). Catalysed by pyruvate kinase: pyk (G3545_26080).

## Reaction sequence 9
(1) D-Fructose 6-phosphate + D-Glyceraldehyde 3-phosphate <=> D-Erythrose 4-phosphate + D-Xylulose 5-phosphate (R01067, EC 2.2.1.1). Catalysed by transketolase: tkt (G3545_09830), tkt (G3545_24245).
(2) D-Erythrose 4-phosphate + D-Fructose 6-phosphate <=> Sedoheptulose 7-phosphate + D-Glyceraldehyde 3-phosphate. Sedoheptulose 7-phosphate + D-Glyceraldehyde 3-phosphate <=> D-Erythrose 4-phosphate + D-Fructose 6-phosphate (R08575, EC 2.2.1.2). Catalysed by transaldolase: tal (G3545_17030).
(3) Sedoheptulose 7-phosphate + D-Glyceraldehyde 3-phosphate <=> D-Ribose 5-phosphate + D-Xylulose 5-phosphate (R01641, EC 2.2.1.1). Catalysed by transketolase: tkt.
(4) D-Xylulose 5-phosphate <=> D-Ribulose 5-phosphate. D-Ribulose 5-phosphate <=> D-Xylulose 5-phosphate (R01529, EC 5.1.3.1). Catalysed by ribulose-phosphate 3-epimerase: G3545_01170, G3545_09855.
(5) D-Ribulose 5-phosphate <=> D-Ribose 5-phosphate. D-Ribose 5-phosphate <=> D-Ribulose 5-phosphate (R01056, EC 5.3.1.6). Catalysed by ribose 5-phosphate isomerase A: rpiA (G3545_08260); ribose 5-phosphate isomerase B: rpiB (G3545_10895).

## Reaction sequence 10
(1) Oxaloacetate + Acetyl-CoA => Citrate. Citrate + CoA <=> Acetyl-CoA + H2O + Oxaloacetate (R00351, EC 2.3.3.1). Catalysed by citrate synthase: gltA (G3545_03715).
(2) Citrate => Isocitrate. Citrate <=> cis-Aconitate + H2O (R01325, EC 4.2.1.3). Catalysed by aconitate hydratase: acnA (G3545_07545), acnA (G3545_21475). Then: Isocitrate <=> cis-Aconitate + H2O (R01900, EC 4.2.1.3). Catalysed by aconitate hydratase: acnA. Alternatively: Citrate <=> Isocitrate (R01324, EC 4.2.1.3). Catalysed by aconitate hydratase: acnA.
(3) Isocitrate => 2-Oxoglutarate. Isocitrate + NADP+ <=> Oxalosuccinate + NADPH + H+ (R01899, EC 1.1.1.42). Catalysed by isocitrate dehydrogenase: G3545_01080. Then: Oxalosuccinate <=> 2-Oxoglutarate + CO2 (R00268, EC 1.1.1.42). Catalysed by isocitrate dehydrogenase: G3545_01080. Alternatively: Isocitrate + NADP+ <=> 2-Oxoglutarate + CO2 + NADPH + H+ (R00267, EC 1.1.1.42). Catalysed by isocitrate dehydrogenase: G3545_01080. Alternatively: Isocitrate + NAD+ <=> 2-Oxoglutarate + CO2 + NADH + H+ (R00709, EC 1.1.1.41). Catalysed by isocitrate dehydrogenase (NAD+): G3545_13565.

## Reaction sequence 11
(1) 3-Phospho-D-glycerate <=> 3-Phosphonooxypyruvate. 3-Phospho-D-glycerate + NAD+ <=> 3-Phosphonooxypyruvate + NADH + H+ (R01513, EC 1.1.1.95). Catalysed by D-3-phosphoglycerate dehydrogenase / 2-oxoglutarate reductase: G3545_10545, G3545_15760, G3545_16205, G3545_16240, G3545_19475, G3545_24575.
(2) 3-Phosphonooxypyruvate <=> O-Phospho-L-serine. O-Phospho-L-serine + 2-Oxoglutarate <=> 3-Phosphonooxypyruvate + L-Glutamate (R04173, EC 2.6.1.52). Catalysed by phosphoserine aminotransferase: G3545_24570.
(3) O-Phospho-L-serine => L-Serine. O-Phospho-L-serine + H2O <=> L-Serine + Orthophosphate (R00582, EC 3.1.3.3). Catalysed by phosphoserine phosphatase: serB (G3545_24005).

## Reaction sequence 12
(1) L-Glutamate => L-Glutamyl 5-phosphate. ATP + L-Glutamate <=> ADP + L-Glutamyl 5-phosphate (R00239, EC 2.7.2.11). Catalysed by glutamate 5-kinase: G3545_20075.
(2) L-Glutamyl 5-phosphate => L-Glutamate 5-semialdehyde. L-Glutamate 5-semialdehyde + Orthophosphate + NADP+ <=> L-Glutamyl 5-phosphate + NADPH + H+ (R03313, EC 1.2.1.41). Catalysed by glutamate-5-semialdehyde dehydrogenase: G3545_21210.
(3) L-Glutamate 5-semialdehyde => (S)-1-Pyrroline-5-carboxylate. L-Glutamate 5-semialdehyde <=> (S)-1-Pyrroline-5-carboxylate + H2O (R03314). Non-enzymatic.
(4) (S)-1-Pyrroline-5-carboxylate => L-Proline. L-Proline + NADP+ <=> (S)-1-Pyrroline-5-carboxylate + NADPH + H+ (R01251, EC 1.5.1.2). Catalysed by pyrroline-5-carboxylate reductase: G3545_02395, G3545_06970, G3545_28185.

## Reaction sequence 13
(1) Carbamoyl phosphate + L-Ornithine => L-Citrulline. Carbamoyl phosphate + L-Ornithine <=> Orthophosphate + L-Citrulline (R01398, EC 2.1.3.3). Catalysed by ornithine carbamoyltransferase: argF (G3545_11710), argF (G3545_17575).
(2) L-Citrulline + L-Aspartate => N-(L-Arginino)succinate. ATP + L-Citrulline + L-Aspartate <=> AMP + Diphosphate + N-(L-Arginino)succinate (R01954, EC 6.3.4.5). Catalysed by argininosuccinate synthase: G3545_21090.
(3) N-(L-Arginino)succinate => L-Arginine + Fumarate. N-(L-Arginino)succinate <=> Fumarate + L-Arginine (R01086, EC 4.3.2.1). Catalysed by argininosuccinate lyase: argH (G3545_21145).

## Reaction sequence 14
(1) L-Serine => O-Acetyl-L-serine. L-Serine + Acetyl-CoA <=> O-Acetyl-L-serine + CoA (R00586, EC 2.3.1.30). Catalysed by serine O-acetyltransferase: cysE (G3545_01560).
(2) O-Acetyl-L-serine + Hydrogen sulfide => L-Cysteine. O-Acetyl-L-serine + Hydrogen sulfide <=> L-Cysteine + Acetate (R00897, EC 2.5.1.47). Catalysed by cysteine synthase: G3545_05260, G3545_06670, cysK (G3545_17080).

## Reaction sequence 15
(1) L-Serine + L-Homocysteine => L-Cystathionine. L-Serine + L-Homocysteine <=> L-Cystathionine + H2O (R01290, EC 4.2.1.22). Catalysed by cystathionine beta-synthase: G3545_02360.
(2) L-Cystathionine => L-Cysteine. L-Cystathionine + H2O <=> L-Cysteine + Ammonia + 2-Oxobutanoate (R01001, EC 4.4.1.1). Catalysed by cystathionine gamma-lyase: G3545_02355.

## Reaction sequence 16 (genes listed for only part of it)
(1) Pyruvate => (R)-2-Methylmalate. Reaction R07399. No gene is listed for this step.
(2) (R)-2-Methylmalate => 2-Methylmaleate. (R)-2-Methylmalate <=> 2-Methylmaleate + H2O (R03896, EC 4.2.1.35). Catalysed by 3-isopropylmalate/(R)-2-methylmalate dehydratase large subunit: leuC (G3545_22085), leuC (G3545_25405); 3-isopropylmalate/(R)-2-methylmalate dehydratase small subunit: leuD (G3545_22090), leuD (G3545_25435).
(3) 2-Methylmaleate => D-erythro-3-Methylmalate. 2-Methylmaleate + H2O <=> D-erythro-3-Methylmalate (R03898, EC 4.2.1.35). Catalysed by 3-isopropylmalate/(R)-2-methylmalate dehydratase large subunit: leuC; 3-isopropylmalate/(R)-2-methylmalate dehydratase small subunit: leuD.
(4) D-erythro-3-Methylmalate => 2-Oxobutanoate. 2-Oxobutanoate + CO2 + NADH + H+ <=> D-erythro-3-Methylmalate + NAD+ (R00994, EC 1.1.1.85). Catalysed by 3-isopropylmalate dehydrogenase: G3545_19260, leuB (G3545_25485), leuB (G3545_28660).

## Further reactions
- N-Acetyl-L-citrulline => L-Citrulline. N-Acetyl-L-citrulline + H2O <=> Acetate + L-Citrulline (R09107, EC 3.5.1.16). Catalysed by acetylornithine deacetylase: argE.
- L-Threonine => 2-Oxobutanoate. L-Threonine <=> 2-Oxobutanoate + Ammonia (R00996, EC 4.3.1.19). Catalysed by threonine dehydratase: G3545_00480, G3545_02785.
- L-Methionine => S-Adenosyl-L-methionine. Orthophosphate + Diphosphate + S-Adenosyl-L-methionine <=> ATP + L-Methionine + H2O (R00177, EC 2.5.1.6). Catalysed by S-adenosylmethionine synthetase: G3545_18140.
- S-Adenosyl-L-homocysteine => S-Ribosyl-L-homocysteine. S-Adenosyl-L-homocysteine + H2O <=> S-Ribosyl-L-homocysteine + Adenine (R00194, EC 3.2.2.9). Catalysed by adenosylhomocysteine nucleosidase: G3545_02015, G3545_13870, G3545_15475, G3545_26070.
- L-Arginine => L-Ornithine + Urea. L-Arginine + H2O <=> L-Ornithine + Urea (R00551, EC 3.5.3.1). Catalysed by arginase: rocF (G3545_23115).
- O-Phospho-L-homoserine => L-Threonine. O-Phospho-L-homoserine + H2O <=> L-Threonine + Orthophosphate (R01466, EC 4.2.3.1). Catalysed by threonine synthase: G3545_12485.
- D-Fructose 1,6-bisphosphate <=> D-Glyceraldehyde 3-phosphate. D-Fructose 1,6-bisphosphate <=> Glycerone phosphate + D-Glyceraldehyde 3-phosphate (R01068, EC 4.1.2.13). Catalysed by fructose-bisphosphate aldolase, class I: G3545_24230; fructose-bisphosphate aldolase, class II: G3545_09835, G3545_23755.
- Prephenate => Phenylpyruvate. Prephenate <=> Phenylpyruvate + H2O + CO2 (R01373, EC 4.2.1.51). Catalysed by prephenate dehydratase: G3545_16800.
- Phenylpyruvate => L-Phenylalanine. L-Phenylalanine + 2-Oxoglutarate <=> Phenylpyruvate + L-Glutamate (R00694, EC 2.6.1.1, 2.6.1.9). Catalysed by aspartate aminotransferase: G3545_24750, G3545_29305; histidinol-phosphate aminotransferase: G3545_21390.
- Prephenate => 3-(4-Hydroxyphenyl)pyruvate. Prephenate + NAD+ <=> 3-(4-Hydroxyphenyl)pyruvate + CO2 + NADH + H+ (R01728, EC 1.3.1.12). Catalysed by cyclohexadieny/prephenate dehydrogenase: G3545_21385.
- 3-(4-Hydroxyphenyl)pyruvate => L-Tyrosine. L-Tyrosine + 2-Oxoglutarate <=> 3-(4-Hydroxyphenyl)pyruvate + L-Glutamate (R00734, EC 2.6.1.1, 2.6.1.9). Catalysed by aspartate aminotransferase: G3545_24750, G3545_29305; histidinol-phosphate aminotransferase: G3545_21390.
- L-Arogenate => L-Tyrosine. L-Arogenate + NAD+ <=> L-Tyrosine + CO2 + NADH + H+ (R00732, EC 1.3.1.43). Catalysed by cyclohexadieny/prephenate dehydrogenase: G3545_21385.
- L-Arogenate => L-Phenylalanine. L-Arogenate <=> L-Phenylalanine + H2O + CO2 (R00691, EC 4.2.1.51). Catalysed by prephenate dehydratase: G3545_16800.
- D-Ribose 5-phosphate => 5-Phospho-alpha-D-ribose 1-diphosphate. ATP + D-Ribose 5-phosphate <=> AMP + 5-Phospho-alpha-D-ribose 1-diphosphate (R01049, EC 2.7.6.1). Catalysed by ribose-phosphate pyrophosphokinase: G3545_28145.
- Pyruvate => Oxaloacetate. ATP + Pyruvate + HCO3- <=> ADP + Orthophosphate + Oxaloacetate (R00344, EC 6.4.1.1). Catalysed by pyruvate carboxylase: pyc (G3545_26085).
- 3-Methyl-2-oxobutanoic acid => alpha-Isopropylmalate. alpha-Isopropylmalate + CoA <=> Acetyl-CoA + 3-Methyl-2-oxobutanoic acid + H2O (R01213, EC 2.3.3.13). Catalysed by 2-isopropylmalate synthase: G3545_00335, G3545_08175.
- alpha-Isopropylmalate => (2R,3S)-3-Isopropylmalate. (2R,3S)-3-Isopropylmalate <=> alpha-Isopropylmalate (R10170, EC 4.2.1.33). Catalysed by 3-isopropylmalate/(R)-2-methylmalate dehydratase large subunit: leuC; 3-isopropylmalate/(R)-2-methylmalate dehydratase small subunit: leuD.
- (2R,3S)-3-Isopropylmalate => 4-Methyl-2-oxopentanoate. (2R,3S)-3-Isopropylmalate + NAD+ <=> 4-Methyl-2-oxopentanoate + CO2 + NADH + H+ (R10052, EC 1.1.1.85). Catalysed by 3-isopropylmalate dehydrogenase: G3545_19260, leuB.
- L-Aspartate <=> Oxaloacetate. L-Aspartate + 2-Oxoglutarate <=> Oxaloacetate + L-Glutamate (R00355, EC 2.6.1.1). Catalysed by aspartate aminotransferase: G3545_24750, G3545_29305.
- L-Aspartate => L-Asparagine. ATP + L-Aspartate + L-Glutamine + H2O <=> AMP + Diphosphate + L-Asparagine + L-Glutamate (R00578, EC 6.3.5.4). Catalysed by asparagine synthase (glutamine-hydrolysing): asnB (G3545_14895).
- L-Glutamate => L-Glutamine. ATP + L-Glutamate + Ammonia <=> ADP + Orthophosphate + L-Glutamine (R00253, EC 6.3.1.2). Catalysed by glutamine synthetase: glnA (G3545_02185), G3545_07665, G3545_12025, G3545_17750.
- L-Glutamine => L-Glutamate. 2 L-Glutamate + NADP+ <=> L-Glutamine + 2-Oxoglutarate + NADPH + H+ (R00114, EC 1.4.1.13). Catalysed by glutamate synthase (NADPH) large chain: gltB (G3545_25665); glutamate synthase (NADPH) small chain: G3545_25660.
- Glycine <=> L-Serine. 5,10-Methylenetetrahydrofolate + Glycine + H2O <=> Tetrahydrofolate + L-Serine (R00945, EC 2.1.2.1). Catalysed by glycine hydroxymethyltransferase: G3545_02815.
- L-Serine => Pyruvate. L-Serine <=> Pyruvate + Ammonia (R00220, EC 4.3.1.17, 4.3.1.19). Catalysed by L-serine dehydratase: G3545_24525; threonine dehydratase: G3545_00480, G3545_02785.
- L-Ornithine => L-Proline. L-Ornithine <=> L-Proline + Ammonia (R00671, EC 4.3.1.12). Catalysed by ornithine cyclodeaminase: G3545_23110.
- (S)-1-Pyrroline-5-carboxylate => L-Proline. L-Proline + NAD+ <=> (S)-1-Pyrroline-5-carboxylate + NADH + H+ (R01248, EC 1.5.1.2). Catalysed by pyrroline-5-carboxylate reductase: G3545_02395, G3545_06970, G3545_28185.
- O-Phospho-L-serine => L-Cysteine. O-Phospho-L-serine + Hydrogen sulfide <=> L-Cysteine + Orthophosphate (R07274, EC 2.5.1.47). Catalysed by cysteine synthase: G3545_05260, G3545_06670, cysK.
- L-Histidinol => L-Histidine. L-Histidinol + 2 NAD+ + H2O <=> L-Histidine + 2 NADH + 2 H+ (R01158, EC 1.1.1.23). Catalysed by histidinol dehydrogenase: hisD.
- L-Leucine <=> 4-Methyl-2-oxopentanoate. L-Leucine + 2-Oxoglutarate <=> 4-Methyl-2-oxopentanoate + L-Glutamate (R01090, EC 2.6.1.42). Catalysed by branched-chain amino acid aminotransferase: G3545_00345, G3545_10150, G3545_14965, G3545_23345, G3545_28220.

This pathway is Biosynthesis of amino acids - Starkeya sp. ORNL1.
KEGG pathway star01230
Class: Pathway map

## Modules complete in this genome
- Valine/isoleucine biosynthesis, pyruvate => valine / 2-oxobutanoate => isoleucine (M00019)
- Serine biosynthesis, glycerate-3P => serine (M00020)
- Cysteine biosynthesis, serine => cysteine (M00021)
- Shikimate pathway, phosphoenolpyruvate + erythrose-4P => chorismate (M00022)
- Tryptophan biosynthesis, chorismate => tryptophan (M00023)
- Histidine biosynthesis, PRPP => histidine (M00026)
- Ornithine biosynthesis, glutamate => ornithine (M00028)
- Cysteine biosynthesis, homocysteine + serine => cysteine (M00338)
- Citrate cycle, first carbon oxidation, oxaloacetate => 2-oxoglutarate (M00010)
- Glycolysis, core module involving three-carbon compounds (M00002)
- PRPP biosynthesis, ribose-5P => PRPP (M00005)
- Pentose phosphate pathway, non-oxidative phase, fructose-6P => ribose-5P (M00007)
- Proline biosynthesis, glutamate => proline (M00015)
- Lysine biosynthesis, succinyl-DAP pathway, aspartate => lysine (M00016)
- Methionine biosynthesis, aspartate => homoserine => methionine (M00017)
- Threonine biosynthesis, aspartate => homoserine => threonine (M00018)
- Isoleucine biosynthesis, threonine => 2-oxobutanoate => isoleucine (M00570)
- Leucine biosynthesis, 2-oxoisovalerate => 2-oxoisocaproate (M00432)
- Arginine biosynthesis, ornithine => arginine (M00844)
